Purine and Pyrimidine Biosynthesis in an organism or community that the file does not name
Subsystem of GCF_020709535.1 (pascalaldo/bigg_models_data), a genome-scale metabolic model of an organism or community that the file does not name. It holds 22 reactions and 31 genes.
The model file names no subsystems; reactions are grouped by the subsystem or pathway that their identifiers have in BiGG, VMH, KEGG or MetaCyc, so a group may be only a fragment of its pathway.

- L-Aspartate + GTP + IMP -> N6-(1,2-Dicarboxyethyl)-AMP + GDP + 2 H+ + Phosphate in the cytosol. Adenylosuccinate synthase (EC 6.3.4.4), encoded by CLOINNGCF_020709535_16085. Rhea 15753, 15754; KEGG R01135; MetaNetX MNXR95495.
- N6-(1,2-Dicarboxyethyl)-AMP <-> AMP + Fumarate in the cytosol. Adenylsuccinate lyase (EC 4.3.2.2), encoded by CLOINNGCF_020709535_16065. Rhea 16853, 16854; KEGG R01083; MetaNetX MNXR95493.
- (S)-2-[5-Amino-1-(5-phospho-D-ribosyl)imidazole-4-carboxamido]succinate <-> 5-Amino-1-(5-Phospho-D-ribosyl)imidazole-4-carboxamide + Fumarate in the cytosol. Adenylosuccinate lyase (EC 4.3.2.2), encoded by CLOINNGCF_020709535_16065. Rhea 23920, 23921; KEGG R04559; MetaNetX MNXR108966.
- 10-Formyltetrahydrofolate + 5-Amino-1-(5-Phospho-D-ribosyl)imidazole-4-carboxamide <-> 5-Formamido-1-(5-phospho-D-ribosyl)imidazole-4-carboxamide + 5,6,7,8-Tetrahydrofolate in the cytosol. Phosphoribosylaminoimidazolecarboxamide formyltransferase (EC 2.1.2.3), encoded by CLOINNGCF_020709535_04305. Rhea 22192, 22193; KEGG R04560; MetaNetX MNXR95639.
- H2O + IMP <-> 5-Formamido-1-(5-phospho-D-ribosyl)imidazole-4-carboxamide in the cytosol. IMP cyclohydrolase (EC 2.1.2.3, 3.5.4.10), encoded by CLOINNGCF_020709535_04305. Rhea 18445, 18446; KEGG R01127; MetaNetX MNXR100783.
- 10-Formyltetrahydrofolate + N1-(5-Phospho-D-ribosyl)glycinamide <-> N2-Formyl-N1-(5-phospho-D-ribosyl)glycinamide + H+ + 5,6,7,8-Tetrahydrofolate in the cytosol. Phosphoribosylglycinamide formyltransferase (EC 2.1.2.2), encoded by CLOINNGCF_020709535_04300. Rhea 15053, 15054; KEGG R04325; MetaNetX MNXR99623.
- ATP + N2-Formyl-N1-(5-phospho-D-ribosyl)glycinamide + L-Glutamine + H2O -> ADP + 2-(Formamido)-N1-(5-phospho-D-ribosyl)acetamidine + L-Glutamate + 2 H+ + Phosphate in the cytosol. Phosphoribosylformylglycinamidine synthase (EC 6.3.5.3), encoded by CLOINNGCF_020709535_04280. Rhea 17129, 17130; MetaNetX MNXR138721.
- L-Aspartate + Carbamoyl phosphate -> N-Carbamoyl-L-aspartate + H+ + Phosphate in the cytosol. Aspartate carbamoyltransferase (EC 2.1.3.2), encoded by CLOINNGCF_020709535_19845 or CLOINNGCF_020709535_20185. Rhea 20013, 20014; KEGG R01397; MetaNetX MNXR96080.
- (S)-Dihydroorotate + H2O <-> N-Carbamoyl-L-aspartate + H+ in the cytosol. Dihydroorotase (EC 3.5.2.3), encoded by CLOINNGCF_020709535_14575 or CLOINNGCF_020709535_19845 or CLOINNGCF_020709535_20180. Rhea 24296, 24297; KEGG R01993; MetaNetX MNXR97428.
- ATP + L-Glutamine + H2O + UTP -> ADP + CTP + L-Glutamate + 2 H+ + Phosphate in the cytosol. CTP synthase (glutamine) (EC 6.3.4.2), encoded by CLOINNGCF_020709535_16070. Rhea 26426, 26427; KEGG R00573; MetaNetX MNXR96945.
- (S)-Dihydroorotate + Menaquinone 8 -> Menaquinol 8 + Orotate in the cytosol. Dihydroorotic acid (menaquinone-8), encoded by CLOINNGCF_020709535_17035. Rhea 29199, 29200; MetaNetX MNXR97421.
- Orotidine 5'-phosphate + Diphosphate <-> Orotate + 5-Phospho-alpha-D-ribose 1-diphosphate in the cytosol. Orotate phosphoribosyltransferase (EC 2.4.2.10), encoded by CLOINNGCF_020709535_20150. Rhea 10380, 10381; KEGG R01870; MetaNetX MNXR102231.
- L-Glutamine + H2O + 5-Phospho-alpha-D-ribose 1-diphosphate -> L-Glutamate + Diphosphate + 5-Phospho-beta-D-ribosylamine in the cytosol. Glutamine phosphoribosyldiphosphate amidotransferase (EC 2.4.2.14), encoded by CLOINNGCF_020709535_01915 or CLOINNGCF_020709535_11420. Rhea 14905, 14906; KEGG R01072; MetaNetX MNXR100287.
- ATP + Glycine + 5-Phospho-beta-D-ribosylamine <-> ADP + N1-(5-Phospho-D-ribosyl)glycinamide + H+ + Phosphate in the cytosol. Phosphoribosylglycinamide synthase (EC 6.3.4.13), encoded by CLOINNGCF_020709535_21025. KEGG R04144; MetaNetX MNXR103139.
- ATP + Formate + N1-(5-Phospho-D-ribosyl)glycinamide -> ADP + N2-Formyl-N1-(5-phospho-D-ribosyl)glycinamide + H+ + Phosphate in the cytosol. GAR transformylase-T (EC 2.1.2.-), encoded by CLOINNGCF_020709535_19845. Rhea 24829, 24830; KEGG R06974; MetaNetX MNXR100042.
- (S)-Dihydroorotate + O2 -> Hydrogen peroxide + Orotate in the cytosol. Dihydoorotic acid dehydrogenase  irreversible (EC 1.3.99.11), encoded by CLOINNGCF_020709535_20160 and CLOINNGCF_020709535_20165. Rhea 15441, 15442; MetaNetX MNXR97426.
- H2O + IMP + NAD+ -> H+ + NADH + Xanthosine 5'-phosphate in the cytosol. IMP dehydrogenase (EC 1.1.1.205), encoded by CLOINNGCF_020709535_02955 or CLOINNGCF_020709535_10605 or CLOINNGCF_020709535_17290. Rhea 11708, 11709; KEGG R01130; MetaNetX MNXR100830.
- ATP + L-Glutamine + H2O + Xanthosine 5'-phosphate -> AMP + L-Glutamate + GMP + 2 H+ + Diphosphate in the cytosol. GMP synthase (EC 6.3.5.2), encoded by CLOINNGCF_020709535_01835 or CLOINNGCF_020709535_10790. Rhea 11680, 11681; KEGG R01231; MetaNetX MNXR100384.
- DATP + GMP <-> DADP + GDP in the cytosol. Guanylate kinase  GMPdATP (EC 2.7.4.8), encoded by CLOINNGCF_020709535_06995. MetaNetX MNXR100145.
- H+ + Orotidine 5'-phosphate -> CO2 + UMP in the cytosol. Orotidine-5'-phosphate decarboxylase (EC 4.1.1.23), encoded by CLOINNGCF_020709535_20155. Rhea 11596, 11597; KEGG R00965; MetaNetX MNXR102190.
- 5-amino-1-(5-phospho-D-ribosyl)imidazole-4-carboxylate + L-Aspartate + ATP -> (S)-2-[5-Amino-1-(5-phospho-D-ribosyl)imidazole-4-carboxamido]succinate + ADP + H+ + Phosphate in the cytosol. Phosphoribosylaminoimidazolesuccinocarboxamide synthase (EC 6.3.2.6), encoded by CLOINNGCF_020709535_16060. Rhea 22628, 22629; KEGG R04591; MetaNetX MNXR108987.
- Alpha-D-Ribose 5-phosphate + Uracil <-> H2O + Pseudouridine 5 phosphate in the cytosol. YUMP synthetase, encoded by CLOINNGCF_020709535_00275 or CLOINNGCF_020709535_16185 or (CLOINNGCF_020709535_16185 and CLOINNGCF_020709535_19305) or (CLOINNGCF_020709535_03925 and CLOINNGCF_020709535_11000 and CLOINNGCF_020709535_16415). MetaNetX MNXR103310.